One subsystem of Model Exported from COBRA Toolbox (hongzhonglu/yeast_GEM_multi_omics_analysis), a genome-scale metabolic model of Saccharomyces cerevisiae S288C: 9 reactions and 8 genes.

reaction | equation | compartment | EC | gene rule | PMID
N-acteylglutamate synthase | acetyl-CoA + L-glutamate <-> CoA + H+ + N-acetyl-L-glutamate | cytoplasm | - | ARG2 [YJL071W] or ARG7 [YMR062C] | -
acetylglutamate kinase | ATP + N-acetyl-L-glutamate -> ADP + N-acetyl-L-gamma-glutamyl phosphate | cytoplasm | - | ARG56 [YER069W] | -
N-acetyl-g-glutamyl-phosphate reductase | H+ + N-acetyl-L-gamma-glutamyl phosphate + NADPH -> 2-acetamido-5-oxopentanoate + NADP(+) + phosphate | cytoplasm | - | ARG56 [YER069W] | -
acteylornithine transaminase | 2-acetamido-5-oxopentanoate + L-glutamate -> 2-oxoglutarate + N(2)-acetyl-L-ornithine | cytoplasm | - | ARG8 [YOL140W] | -
ornithine transacetylase | L-glutamate + N(2)-acetyl-L-ornithine -> N-acetyl-L-glutamate + ornithine | cytoplasm | - | ARG7 [YMR062C] | -
arginase | H2O + L-arginine -> ornithine + urea | cytoplasm | - | CAR1 [YPL111W] | -
ornithine carbamoyltransferase | carbamoyl phosphate + ornithine -> H+ + L-citrulline + phosphate | cytoplasm | - | ARG3 [YJL088W] | -
argininosuccinate synthase | ATP + L-aspartate + L-citrulline <-> (N(omega)-L-arginino)succinic acid + AMP + diphosphate + H+ | cytoplasm | - | ARG1 [YOL058W] | -
argininosuccinate lyase | (N(omega)-L-arginino)succinic acid <-> fumarate + L-arginine | cytoplasm | - | ARG4 [YHR018C] | -

Subsystem: Arginine biosynthesis